One subsystem of Diaphorobacter-nitroreducens (paromita98/RECONSTRUCTION-OF-GENOME-SCALE-METABOLIC-MODEL), a genome-scale metabolic model of Diaphorobacter nitroreducens: 3 reactions and 5 genes.

- NAD + Retinol <-> H+ + NADH + Retinal in the cytosol. Retinol:NAD+ oxidoreductase (EC 1.1.1.1), no gene assigned. KEGG R02124; MetaNetX MNXR103439.
- H2O + NAD + Retinal <-> 2 H+ + NADH + Tretin M in the cytosol. retinal:NAD+ oxidoreductase (EC 1.2.1.36), encoded by NZ_CP016278_1_1146172_1147626 or NZ_CP016278_1_1242320_1243795 or NZ_CP016278_1_2094797_2096215 or NZ_CP016278_1_2209637_2208204 or NZ_CP016278_1_747386_745956. KEGG R02123; MetaNetX MNXR103412.
- H2O + NAD + 9-cis-Retinal <-> 2 H+ + NADH + 9-cis-Retinoic acid in the cytosol. retinal:NAD+ oxidoreductase (EC 1.2.1.36), encoded by NZ_CP016278_1_1146172_1147626 or NZ_CP016278_1_1242320_1243795 or NZ_CP016278_1_2094797_2096215 or NZ_CP016278_1_2209637_2208204 or NZ_CP016278_1_747386_745956. KEGG R08385; MetaNetX MNXR111930.

Genes: NZ_CP016278_1_1146172_1147626, NZ_CP016278_1_1242320_1243795, NZ_CP016278_1_2094797_2096215, NZ_CP016278_1_2209637_2208204, NZ_CP016278_1_747386_745956

Subsystem: retinoate biosynthesis I